AGORA 1.03 Fusobacterium gonidiaformans ATCC 25563: Phenylalanine metabolism
Organism: Fusobacterium gonidiaformans ATCC 25563
9 reactions and 8 genes.

reaction | equation | compartment | EC | gene rule | PMID
3-deoxy-D-arabino-heptulosonate 7-phosphate synthetase | D-Erythrose 4-phosphate + H2O + Phosphoenolpyruvate => 2-Dehydro-3-deoxy-D-arabino-heptonate 7-phosphate + phosphate | cytosol | 2.5.1.54 | 469615.3.peg.853 | -
3-dehydroquinate synthase | 2-Dehydro-3-deoxy-D-arabino-heptonate 7-phosphate => 3-Dehydroquinate + phosphate | cytosol | 4.2.3.4 | 469615.3.peg.682 | -
3-dehydroquinate dehydratase, irreversible | 3-Dehydroquinate => 3-Dehydroshikimate + H2O | cytosol | 4.2.1.10 | 469615.3.peg.1178 | -
shikimate dehydrogenase | 3-Dehydroshikimate + H+ + NADPH <=> NADP+ + Shikimate | cytosol | 1.1.1.25, 1.1.1.282 | 469615.3.peg.1179 | -
shikimate kinase | ATP + Shikimate => ADP + H+ + Shikimate 5-phosphate | cytosol | 2.7.1.71 | 469615.3.peg.1076 | -
3-phosphoshikimate 1-carboxyvinyltransferase | Phosphoenolpyruvate + Shikimate 5-phosphate <=> 5-O-(1-Carboxyvinyl)-3-phosphoshikimate + phosphate | cytosol | 2.5.1.19 | 469615.3.peg.1182 | -
chorismate synthase | 5-O-(1-Carboxyvinyl)-3-phosphoshikimate => chorismate + phosphate | cytosol | 4.2.3.5 | 469615.3.peg.1181 | -
L-arogenate:2-oxoglutarate aminotransferase | L-Arogenate + Oxaloacetate <=> L-aspartate(1-) + Prephenate | cytosol | - | 469615.3.peg.1141 | -
Phenylalanine Transaminase | 2-Oxoglutarate + L-phenylalanine <=> L-glutamate(1-) + keto-phenylpyruvate | cytosol | 2.6.1.1, 2.6.1.5, 2.6.1.57 | 469615.3.peg.1141 | -